A KEGG organism pathway
Organism: Chryseobacterium sp. (Prokaryotes > Bacteria > Bacteroidota > Chryseobacterium)
Genes are placed on KEGG's reference pathway by orthology. The organism may not use every step.
Only part of this genome's gene assignments is listed here.

Reactions
  Glycerone phosphate => D-Glyceraldehyde 3-phosphate. D-Glyceraldehyde 3-phosphate <=> Glycerone phosphate (R01015, EC 5.3.1.1). Catalysed by triosephosphate isomerase (TIM): F7R58_08610.

This pathway is Inositol phosphate metabolism - Chryseobacterium sp..
KEGG pathway chra00562
Class: Metabolism > Carbohydrate metabolism
